D-Amino acid metabolism - Dolichospermum sp. DL01
KEGG pathway doc00470
Organism: Dolichospermum sp. DL01 (Prokaryotes > Bacteria > Cyanobacteriota > Dolichospermum)
Projected from a reference pathway through KEGG orthologs, so not all of it need apply to this organism.
Only part of this genome's gene assignments is listed here.
Class: Metabolism > Metabolism of other amino acids

[Reactions]
L-Alanine <=> D-Alanine (R00401, EC 5.1.1.1). Catalysed by alanine racemase: HEQ26_01520.
D-Alanine => D-Alanyl-D-alanine. ATP + 2 D-Alanine <=> ADP + Orthophosphate + D-Alanyl-D-alanine (R01150, EC 6.3.2.4). Catalysed by D-alanine-D-alanine ligase: HEQ26_14330.
D-Glutamine => D-Glutamate. D-Glutamine + H2O <=> D-Glutamate + Ammonia (R01579, EC 3.5.1.2). Catalysed by glutaminase: glsA (HEQ26_05440); phosphoribosylformylglycinamidine synthase subunit PurQ / glutaminase: purQ (HEQ26_02310).
LL-2,6-Diaminoheptanedioate <=> meso-2,6-Diaminoheptanedioate (R02735, EC 5.1.1.7). Catalysed by diaminopimelate epimerase: HEQ26_10600.
